A KEGG organism pathway
Organism: Halomonas sp. RT37
Derived from the reference map by orthology, which does not show that the pathway is active here.
Only part of this genome's gene assignments is listed here.

Reactions
7-Methyl-3-oxo-6-octenoyl-CoA => 5-Methylhex-4-enoyl-CoA. 7-Methyl-3-oxo-6-octenoyl-CoA + CoA <=> 5-Methylhex-4-enoyl-CoA + Acetyl-CoA (R08091, EC 2.3.1.16). Catalysed by acetyl-CoA acyltransferase: fadA (NFG58_14755).
(2E)-5-Methylhexa-2,4-dienoyl-CoA => 3-Hydroxy-5-methylhex-4-enoyl-CoA. (2E)-5-Methylhexa-2,4-dienoyl-CoA + H2O <=> 3-Hydroxy-5-methylhex-4-enoyl-CoA (R08093, EC 4.2.1.17). Catalysed by 3-hydroxyacyl-CoA dehydrogenase / enoyl-CoA hydratase / 3-hydroxybutyryl-CoA epimerase / enoyl-CoA isomerase: fadB (NFG58_14760).
3-Hydroxy-5-methylhex-4-enoyl-CoA => 5-Methyl-3-oxo-4-hexenoyl-CoA. 3-Hydroxy-5-methylhex-4-enoyl-CoA + NAD+ <=> 5-Methyl-3-oxo-4-hexenoyl-CoA + NADH + H+ (R08094, EC 1.1.1.35). Catalysed by 3-hydroxyacyl-CoA dehydrogenase / enoyl-CoA hydratase / 3-hydroxybutyryl-CoA epimerase / enoyl-CoA isomerase: fadB.
5-Methyl-3-oxo-4-hexenoyl-CoA => 3-Methylcrotonyl-CoA. 5-Methyl-3-oxo-4-hexenoyl-CoA + CoA <=> 3-Methylcrotonyl-CoA + Acetyl-CoA (R08095, EC 2.3.1.16). Catalysed by acetyl-CoA acyltransferase: fadA.
cis-2-Methyl-5-isopropylhexa-2,5-dienoyl-CoA => 3-Hydroxy-2,6-dimethyl-5-methylene-heptanoyl-CoA. cis-2-Methyl-5-isopropylhexa-2,5-dienoyl-CoA + H2O <=> 3-Hydroxy-2,6-dimethyl-5-methylene-heptanoyl-CoA (R06411, EC 4.2.1.17). Catalysed by 3-hydroxyacyl-CoA dehydrogenase / enoyl-CoA hydratase / 3-hydroxybutyryl-CoA epimerase / enoyl-CoA isomerase: fadB.
trans-2-Methyl-5-isopropylhexa-2,5-dienoyl-CoA => 3-Hydroxy-2,6-dimethyl-5-methylene-heptanoyl-CoA. trans-2-Methyl-5-isopropylhexa-2,5-dienoyl-CoA + H2O <=> 3-Hydroxy-2,6-dimethyl-5-methylene-heptanoyl-CoA (R06412, EC 4.2.1.17). Catalysed by 3-hydroxyacyl-CoA dehydrogenase / enoyl-CoA hydratase / 3-hydroxybutyryl-CoA epimerase / enoyl-CoA isomerase: fadB.

This pathway is Pinene, camphor and geraniol degradation - Halomonas sp. RT37.
KEGG pathway hart00907
Class: Metabolism > Metabolism of terpenoids and polyketides
